Pathway: DNA replication - Caloramator sp. Dgby_cultured_2
KEGG pathway cald03030
Organism: Caloramator sp. Dgby_cultured_2 (Prokaryotes > Bacteria > Clostridia > Caloramator)
Derived from the reference map by orthology, which does not show that the pathway is active here.
Class: Genetic Information Processing > Replication and repair

Genes:
PWK10_17275: AAA family ATPase [K02341; EC 2.7.7.7]
holA (PWK10_07605): DNA polymerase III subunit delta [K02340; EC 2.7.7.7]
PWK10_15090: DnaB-like helicase C-terminal domain-containing protein [K02314; EC 5.6.2.3]
ssb (PWK10_07885): single-stranded DNA-binding protein [K03111]
PWK10_15225: single-stranded DNA-binding protein [K03111]
